A KEGG organism pathway
Organism: Manihot esculenta (cassava) (Eukaryotes > Plants > Eudicots > Spurge family)
Derived from the reference map by orthology, which does not show that the pathway is active here.

## Reaction sequence 1
1. Pyruvate => (S)-2-Acetolactate. (S)-2-Acetolactate + CO2 <=> 2 Pyruvate (R00226, EC 2.2.1.6). Catalysed by acetolactate synthase I/II/III large subunit: 110600767, 110604799, 110617115; acetolactate synthase I/III small subunit: 110626109, 110627279.
2. (S)-2-Acetolactate <=> 3-Hydroxy-3-methyl-2-oxobutanoic acid (R05071, EC 1.1.1.86). Catalysed by ketol-acid reductoisomerase: 110603740, 110605359, 110629306.
3. 3-Hydroxy-3-methyl-2-oxobutanoic acid => (R)-2,3-Dihydroxy-3-methylbutanoate. (R)-2,3-Dihydroxy-3-methylbutanoate + NADP+ <=> 3-Hydroxy-3-methyl-2-oxobutanoic acid + NADPH + H+ (R04440, EC 1.1.1.86). Catalysed by ketol-acid reductoisomerase: 110603740, 110605359, 110629306.
  Alternative to steps 2-3: (S)-2-Acetolactate => (R)-2,3-Dihydroxy-3-methylbutanoate. (R)-2,3-Dihydroxy-3-methylbutanoate + NADP+ <=> (S)-2-Acetolactate + NADPH + H+ (R04439, EC 1.1.1.86). Catalysed by ketol-acid reductoisomerase: 110603740, 110605359, 110629306.
4. (R)-2,3-Dihydroxy-3-methylbutanoate => 3-Methyl-2-oxobutanoic acid. (R)-2,3-Dihydroxy-3-methylbutanoate <=> 3-Methyl-2-oxobutanoic acid + H2O (R04441, EC 4.2.1.9). Catalysed by dihydroxy-acid dehydratase: 110601862, 110610627.
5. 3-Methyl-2-oxobutanoic acid <=> L-Valine. L-Valine + 2-Oxoglutarate <=> 3-Methyl-2-oxobutanoic acid + L-Glutamate (R01214, EC 2.6.1.42). Catalysed by branched-chain amino acid aminotransferase: 110605897, 110606928, 110614661, 110614665, 110628677, 110628991.
6. New starting compound: 2-Oxobutanoate => (S)-2-Aceto-2-hydroxybutanoate. Pyruvate + 2-Oxobutanoate <=> (S)-2-Aceto-2-hydroxybutanoate + CO2 (R08648, EC 2.2.1.6). Catalysed by acetolactate synthase I/II/III large subunit: 110600767, 110604799, 110617115; acetolactate synthase I/III small subunit: 110626109, 110627279.
7. (S)-2-Aceto-2-hydroxybutanoate <=> (R)-3-Hydroxy-3-methyl-2-oxopentanoate (R05069, EC 1.1.1.86). Catalysed by ketol-acid reductoisomerase: 110603740, 110605359, 110629306.
8. (R)-3-Hydroxy-3-methyl-2-oxopentanoate => (R)-2,3-Dihydroxy-3-methylpentanoate. (R)-2,3-Dihydroxy-3-methylpentanoate + NADP+ <=> (R)-3-Hydroxy-3-methyl-2-oxopentanoate + NADPH + H+ (R05068, EC 1.1.1.86). Catalysed by ketol-acid reductoisomerase: 110603740, 110605359, 110629306.
9. (R)-2,3-Dihydroxy-3-methylpentanoate => (S)-3-Methyl-2-oxopentanoic acid. (R)-2,3-Dihydroxy-3-methylpentanoate <=> (S)-3-Methyl-2-oxopentanoic acid + H2O (R05070, EC 4.2.1.9). Catalysed by dihydroxy-acid dehydratase: 110601862, 110610627.
10. (S)-3-Methyl-2-oxopentanoic acid <=> L-Isoleucine. L-Isoleucine + 2-Oxoglutarate <=> (S)-3-Methyl-2-oxopentanoic acid + L-Glutamate (R02199, EC 2.6.1.42). Catalysed by branched-chain amino acid aminotransferase: 110605897, 110606928, 110614661, 110614665, 110628677, 110628991.

## Reaction sequence 2
1. Oxaloacetate + Acetyl-CoA => Citrate. Citrate + CoA <=> Acetyl-CoA + H2O + Oxaloacetate (R00351, EC 2.3.3.1). Catalysed by citrate synthase: 110600607, 110609079, 110619403, 110625172.
2. Citrate => Isocitrate. Citrate <=> cis-Aconitate + H2O (R01325, EC 4.2.1.3). Catalysed by aconitate hydratase: 110609582, 110611409, 110627474, 110629776. Then: Isocitrate <=> cis-Aconitate + H2O (R01900, EC 4.2.1.3). Catalysed by aconitate hydratase: 110609582, 110611409, 110627474, 110629776. Alternatively: Citrate <=> Isocitrate (R01324, EC 4.2.1.3). Catalysed by aconitate hydratase: 110609582, 110611409, 110627474, 110629776.
3. Isocitrate => 2-Oxoglutarate. Isocitrate + NADP+ <=> Oxalosuccinate + NADPH + H+ (R01899, EC 1.1.1.42). Catalysed by isocitrate dehydrogenase: 110600065, 110602849, 110604399, 110609596. Then: Oxalosuccinate <=> 2-Oxoglutarate + CO2 (R00268, EC 1.1.1.42). Catalysed by isocitrate dehydrogenase: 110600065, 110602849, 110604399, 110609596. Alternatively: Isocitrate + NADP+ <=> 2-Oxoglutarate + CO2 + NADPH + H+ (R00267, EC 1.1.1.42). Catalysed by isocitrate dehydrogenase: 110600065, 110602849, 110604399, 110609596. Alternatively: Isocitrate + NAD+ <=> 2-Oxoglutarate + CO2 + NADH + H+ (R00709, EC 1.1.1.41). Catalysed by isocitrate dehydrogenase (NAD+): 110609226, 110621233, 110622325, 110628231.

## Reaction sequence 3
1. L-Glutamate => N-Acetyl-L-glutamate. Acetyl-CoA + L-Glutamate <=> CoA + N-Acetyl-L-glutamate (R00259, EC 2.3.1.1). Catalysed by glutamate N-acetyltransferase / amino-acid N-acetyltransferase: 110622040; amino-acid N-acetyltransferase: 110628425, 110630209.
2. N-Acetyl-L-glutamate => N-Acetyl-L-glutamate 5-phosphate. ATP + N-Acetyl-L-glutamate <=> ADP + N-Acetyl-L-glutamate 5-phosphate (R02649, EC 2.7.2.8). Catalysed by acetylglutamate kinase: 110619758, 110624884.
3. N-Acetyl-L-glutamate 5-phosphate => N-Acetyl-L-glutamate 5-semialdehyde. N-Acetyl-L-glutamate 5-semialdehyde + Orthophosphate + NADP+ <=> N-Acetyl-L-glutamate 5-phosphate + NADPH + H+ (R03443, EC 1.2.1.38). Catalysed by N-acetyl-gamma-glutamyl-phosphate reductase: 110600808.
4. N-Acetyl-L-glutamate 5-semialdehyde => N-Acetylornithine. N-Acetylornithine + 2-Oxoglutarate <=> N-Acetyl-L-glutamate 5-semialdehyde + L-Glutamate (R02283, EC 2.6.1.11). Catalysed by acetylornithine aminotransferase: 110618231, 110626353.
5. N-Acetylornithine => L-Ornithine. N-Acetylornithine + H2O <=> Acetate + L-Ornithine (R00669, EC 3.5.1.14, 3.5.1.16). Catalysed by acetylornithine deacetylase: 110605279; aminoacylase: 110608766, 110610477, 110610478. Alternatively: N-Acetylornithine + L-Glutamate <=> L-Ornithine + N-Acetyl-L-glutamate (R02282, EC 2.3.1.35). Catalysed by glutamate N-acetyltransferase / amino-acid N-acetyltransferase: 110622040.

## Reaction sequence 4
1. 3-Methyl-2-oxobutanoic acid + Acetyl-CoA => alpha-Isopropylmalate. alpha-Isopropylmalate + CoA <=> Acetyl-CoA + 3-Methyl-2-oxobutanoic acid + H2O (R01213, EC 2.3.3.13). Catalysed by 2-isopropylmalate synthase: 110612751, 110626508.
2. alpha-Isopropylmalate => (2R,3S)-3-Isopropylmalate. alpha-Isopropylmalate <=> 2-Isopropylmaleate + H2O (R03968, EC 4.2.1.33). Catalysed by 3-isopropylmalate/(R)-2-methylmalate dehydratase large subunit: 110602289, 110611159, 110611160; 3-isopropylmalate/(R)-2-methylmalate dehydratase small subunit: 110629216. Then: (2R,3S)-3-Isopropylmalate <=> 2-Isopropylmaleate + H2O (R04001, EC 4.2.1.33). Catalysed by 3-isopropylmalate/(R)-2-methylmalate dehydratase large subunit: 110602289, 110611159, 110611160; 3-isopropylmalate/(R)-2-methylmalate dehydratase small subunit: 110629216.
3. (2R,3S)-3-Isopropylmalate => 4-Methyl-2-oxopentanoate. (2R,3S)-3-Isopropylmalate + NAD+ <=> (2S)-2-Isopropyl-3-oxosuccinate + NADH + H+ (R04426, EC 1.1.1.85). Catalysed by 3-isopropylmalate dehydrogenase: 110626790. Then: 4-Methyl-2-oxopentanoate + CO2 <=> (2S)-2-Isopropyl-3-oxosuccinate (R01652). Non-enzymatic.

## Reaction sequence 5 (genes listed for only part of it)
1. Pyruvate => (R)-2-Methylmalate. Reaction R07399. No gene is listed for this step.
2. (R)-2-Methylmalate => 2-Methylmaleate. (R)-2-Methylmalate <=> 2-Methylmaleate + H2O (R03896, EC 4.2.1.35). Catalysed by 3-isopropylmalate/(R)-2-methylmalate dehydratase large subunit: 110602289, 110611159, 110611160; 3-isopropylmalate/(R)-2-methylmalate dehydratase small subunit: 110629216.
3. 2-Methylmaleate => D-erythro-3-Methylmalate. 2-Methylmaleate + H2O <=> D-erythro-3-Methylmalate (R03898, EC 4.2.1.35). Catalysed by 3-isopropylmalate/(R)-2-methylmalate dehydratase large subunit: 110602289, 110611159, 110611160; 3-isopropylmalate/(R)-2-methylmalate dehydratase small subunit: 110629216.
4. D-erythro-3-Methylmalate => 2-Oxobutanoate. 2-Oxobutanoate + CO2 + NADH + H+ <=> D-erythro-3-Methylmalate + NAD+ (R00994, EC 1.1.1.85). Catalysed by 3-isopropylmalate dehydrogenase: 110626790.

## Further reactions
  L-Aspartate => 4-Phospho-L-aspartate. ATP + L-Aspartate <=> ADP + 4-Phospho-L-aspartate (R00480, EC 2.7.2.4). Catalysed by aspartate kinase: 110626838.
  4-Phospho-L-aspartate => L-Aspartate 4-semialdehyde. L-Aspartate 4-semialdehyde + Orthophosphate + NADP+ <=> 4-Phospho-L-aspartate + NADPH + H+ (R02291, EC 1.2.1.11). Catalysed by aspartate-semialdehyde dehydrogenase: 110600765.
  2-Oxoglutarate <=> L-Glutamate. L-Alanine + 2-Oxoglutarate <=> Pyruvate + L-Glutamate (R00258, EC 2.6.1.2). Catalysed by alanine transaminase: 110613506, 110626442; glutamate--glyoxylate aminotransferase: 110627295, 110629550.
  Links 2-Oxoglutarate + L-Phenylalanine and L-Glutamate + Phenylpyruvate. L-Phenylalanine + 2-Oxoglutarate <=> Phenylpyruvate + L-Glutamate (R00694, EC 2.6.1.1). Catalysed by aspartate aminotransferase, chloroplastic: 110604109; aspartate aminotransferase, cytoplasmic: 110611740, 110612244, 110612445; aspartate aminotransferase, mitochondrial: 110600771, 110621625.
  Links 2-Oxoglutarate + L-Tyrosine and L-Glutamate + 3-(4-Hydroxyphenyl)pyruvate. L-Tyrosine + 2-Oxoglutarate <=> 3-(4-Hydroxyphenyl)pyruvate + L-Glutamate (R00734, EC 2.6.1.1). Catalysed by aspartate aminotransferase, chloroplastic: 110604109; aspartate aminotransferase, cytoplasmic: 110611740, 110612244, 110612445; aspartate aminotransferase, mitochondrial: 110600771, 110621625.
  2-Oxoglutarate => Succinyl-CoA. 2-Oxoglutarate + CoA + NAD+ <=> Succinyl-CoA + CO2 + NADH + H+ (R08549, EC 1.2.1.105). Catalysed by 2-oxoglutarate dehydrogenase E1 component: 110619690, 110624615, 110625357; dihydrolipoyl dehydrogenase: 110602122, 110611729, 110612238; 2-oxoglutarate dehydrogenase E2 component (dihydrolipoamide succinyltransferase): 110602201, 110607904, 110611630.
  2-Oxoadipate => Glutaryl-CoA. 2-Oxoadipate + CoA + NAD+ <=> Glutaryl-CoA + CO2 + NADH + H+ (R01933, EC 1.2.1.-). Catalysed by dihydrolipoyl dehydrogenase: 110602122, 110611729, 110612238; 2-oxoglutarate dehydrogenase E2 component (dihydrolipoamide succinyltransferase): 110602201, 110607904, 110611630.
  Pyruvate => Acetyl-CoA. Pyruvate + CoA + NAD+ <=> Acetyl-CoA + CO2 + NADH + H+ (R00209, EC 1.2.1.104). Catalysed by pyruvate dehydrogenase E1 component subunit alpha: 110609304, 110614057, 110615708, 110615777; pyruvate dehydrogenase E1 component subunit beta: 110602170, 110605154, 110621156, 110623688; dihydrolipoyl dehydrogenase: 110602122, 110611729, 110612238; pyruvate dehydrogenase E2 component (dihydrolipoyllysine-residue acetyltransferase): 110599973, 110606044, 110608557, 110613392, 110624752, 110625504.
  3-Methyl-2-oxobutanoic acid => 2-Methylpropanoyl-CoA. 3-Methyl-2-oxobutanoic acid + CoA + NAD+ <=> 2-Methylpropanoyl-CoA + CO2 + NADH + H+ (R01210, EC 1.2.1.25). Catalysed by 2-oxoisovalerate dehydrogenase E1 component subunit alpha: 110609693, 110628193; 2-oxoisovalerate dehydrogenase E1 component subunit beta: 110602490; dihydrolipoyl dehydrogenase: 110602122, 110611729, 110612238; 2-oxoisovalerate dehydrogenase E2 component (dihydrolipoyl transacylase): 110612064.
  L-Valine => (E)-2-Methylpropanal oxime. L-Valine + 2 Oxygen + 2 [Reduced NADPH---hemoprotein reductase] <=> (E)-2-Methylpropanal oxime + 2 [Oxidized NADPH---hemoprotein reductase] + CO2 + 3 H2O (R08663, EC 1.14.14.38). Catalysed by valine N-monooxygenase: 110627795, 110629733.
  2-Oxobutanoate <=> (S)-2-Aminobutanoate. (S)-2-Aminobutanoate + 2-Oxoglutarate <=> 2-Oxobutanoate + L-Glutamate (R10991, EC 2.6.1.42). Catalysed by branched-chain amino acid aminotransferase: 110605897, 110606928, 110614661, 110614665, 110628677, 110628991.
  2-Oxobutanoate <=> (S)-2-Aminobutanoate. L-Alanine + 2-Oxobutanoate <=> Pyruvate + (S)-2-Aminobutanoate (R10992, EC 2.6.1.44). Catalysed by alanine-glyoxylate transaminase / (R)-3-amino-2-methylpropionate-pyruvate transaminase: 110620548, 110623541, 110630530.
  (S)-3-Methyl-2-oxopentanoic acid => (S)-2-Methylbutanoyl-CoA. (S)-3-Methyl-2-oxopentanoic acid + CoA + NAD+ <=> (S)-2-Methylbutanoyl-CoA + CO2 + NADH + H+ (R03171, EC 1.2.1.25). Catalysed by 2-oxoisovalerate dehydrogenase E1 component subunit alpha: 110609693, 110628193; 2-oxoisovalerate dehydrogenase E1 component subunit beta: 110602490; dihydrolipoyl dehydrogenase: 110602122, 110611729, 110612238; 2-oxoisovalerate dehydrogenase E2 component (dihydrolipoyl transacylase): 110612064.
  Oxaloacetate <=> L-Aspartate. L-Aspartate + 2-Oxoglutarate <=> Oxaloacetate + L-Glutamate (R00355, EC 2.6.1.1). Catalysed by aspartate aminotransferase, chloroplastic: 110604109; aspartate aminotransferase, cytoplasmic: 110611740, 110612244, 110612445; aspartate aminotransferase, mitochondrial: 110600771, 110621625.
  alpha-Isopropylmalate => (2R,3S)-3-Isopropylmalate. (2R,3S)-3-Isopropylmalate <=> alpha-Isopropylmalate (R10170, EC 4.2.1.33). Catalysed by 3-isopropylmalate/(R)-2-methylmalate dehydratase large subunit: 110602289, 110611159, 110611160; 3-isopropylmalate/(R)-2-methylmalate dehydratase small subunit: 110629216.
  (2R,3S)-3-Isopropylmalate => 4-Methyl-2-oxopentanoate. (2R,3S)-3-Isopropylmalate + NAD+ <=> 4-Methyl-2-oxopentanoate + CO2 + NADH + H+ (R10052, EC 1.1.1.85). Catalysed by 3-isopropylmalate dehydrogenase: 110626790.
  4-Methyl-2-oxopentanoate <=> L-Leucine. L-Leucine + 2-Oxoglutarate <=> 4-Methyl-2-oxopentanoate + L-Glutamate (R01090, EC 2.6.1.42). Catalysed by branched-chain amino acid aminotransferase: 110605897, 110606928, 110614661, 110614665, 110628677, 110628991.
  4-Methyl-2-oxopentanoate => 3-Methylbutanoyl-CoA. 4-Methyl-2-oxopentanoate + CoA + NAD+ <=> 3-Methylbutanoyl-CoA + CO2 + NADH + H+ (R01651, EC 1.2.1.25). Catalysed by 2-oxoisovalerate dehydrogenase E1 component subunit alpha: 110609693, 110628193; 2-oxoisovalerate dehydrogenase E1 component subunit beta: 110602490; dihydrolipoyl dehydrogenase: 110602122, 110611729, 110612238; 2-oxoisovalerate dehydrogenase E2 component (dihydrolipoyl transacylase): 110612064.
  L-Alanine <=> Pyruvate. L-Alanine + Glyoxylate <=> Pyruvate + Glycine (R00369, EC 2.6.1.44). Catalysed by alanine-glyoxylate transaminase / (R)-3-amino-2-methylpropionate-pyruvate transaminase: 110620548, 110623541, 110630530; alanine-glyoxylate transaminase / serine-glyoxylate transaminase / serine-pyruvate transaminase: 110600432, 110609356; glutamate--glyoxylate aminotransferase: 110627295, 110629550.
  Indolylmethylthiohydroximate => Indolylmethyl-desulfoglucosinolate. Indolylmethylthiohydroximate + UDP-glucose <=> Indolylmethyl-desulfoglucosinolate + UDP (R08164, EC 2.4.1.195). Catalysed by N-hydroxythioamide S-beta-glucosyltransferase: 110614697, 110617217, 110627858.
  2-(2'-Methylthio)ethylmalic acid <=> 3-(2'-Methylthio)ethylmalic acid (R08620, EC 4.2.1.170). Catalysed by 3-isopropylmalate/(R)-2-methylmalate dehydratase large subunit: 110602289, 110611159, 110611160.
  Links 2-Oxo-5-methylthiopentanoic acid and Homomethionine. 2-Oxo-5-methylthiopentanoic acid + L-Amino acid <=> Homomethionine + 2-Oxo acid (R08622, EC 2.6.1.-). Catalysed by branched-chain amino acid aminotransferase: 110605897, 110606928, 110614661, 110614665, 110628677, 110628991.
  4-Methylthiobutylthiohydroximate => 3-Methylthiopropyl-desulfoglucosinolate. 4-Methylthiobutylthiohydroximate + UDP-glucose <=> 3-Methylthiopropyl-desulfoglucosinolate + UDP (R08668, EC 2.4.1.195). Catalysed by N-hydroxythioamide S-beta-glucosyltransferase: 110614697, 110617217, 110627858.
  2-(3'-Methylthio)propylmalic acid <=> 3-(3'-Methylthio)propylmalic acid (R08624, EC 4.2.1.170). Catalysed by 3-isopropylmalate/(R)-2-methylmalate dehydratase large subunit: 110602289, 110611159, 110611160.
  Links 2-Oxo-6-methylthiohexanoic acid and Dihomomethionine. 2-Oxo-6-methylthiohexanoic acid + L-Amino acid <=> Dihomomethionine + 2-Oxo acid (R08626, EC 2.6.1.-). Catalysed by branched-chain amino acid aminotransferase: 110605897, 110606928, 110614661, 110614665, 110628677, 110628991.
  2-(4'-Methylthio)butylmalic acid <=> 3-(4'-Methylthio)butylmalic acid (R08628, EC 4.2.1.170). Catalysed by 3-isopropylmalate/(R)-2-methylmalate dehydratase large subunit: 110602289, 110611159, 110611160.
  2-(5'-Methylthio)pentylmalic acid <=> 3-(5'-Methylthio)pentylmalic acid (R08634, EC 4.2.1.170). Catalysed by 3-isopropylmalate/(R)-2-methylmalate dehydratase large subunit: 110602289, 110611159, 110611160.
  2-(6'-Methylthio)hexylmalic acid <=> 3-(6'-Methylthio)hexylmalic acid (R08641, EC 4.2.1.170). Catalysed by 3-isopropylmalate/(R)-2-methylmalate dehydratase large subunit: 110602289, 110611159, 110611160.
  2-(7'-Methylthio)heptylmalic acid <=> 3-(7'-Methylthio)heptylmalic acid (R08645, EC 4.2.1.170). Catalysed by 3-isopropylmalate/(R)-2-methylmalate dehydratase large subunit: 110602289, 110611159, 110611160.
  Phenylacetothiohydroximate => Benzyl-desulfoglucosinolate. UDP-glucose + Phenylacetothiohydroximate <=> UDP + Desulfoglucotropeolin (R03213, EC 2.4.1.195). Catalysed by N-hydroxythioamide S-beta-glucosyltransferase: 110614697, 110617217, 110627858.

The pathway described above: 2-Oxocarboxylic acid metabolism - Manihot esculenta (cassava)
KEGG pathway mesc01210
Class: Pathway map

2-Oxocarboxylic acids, also called 2-oxo acids and alpha-keto acids, are the most elementary set of metabolites that includes pyruvate (2-oxopropanoate), 2-oxobutanoate, oxaloacetate (2-oxosuccinate) and 2-oxoglutarate. This diagram illustrates the architecture of chain extension and modification reaction modules for 2-oxocarboxylic acids. The chain extension module RM001 is a tricarboxylic pathway where acetyl-CoA derived carbon is used to extend the chain length by one. The chain modification modules RM002 (including RM032) and RM033, together with a reductive amination step (RC00006 or RC00036), generate basic and branched-chain amino acids, respectively. The modification module RM030 is used in the biosynthesis of glucosinolates, a class of plant secondary metabolites, for conversion to oxime followed by addition of thio-glucose moiety. Furthermore, the chain extension from 2-oxoadipate to 2-oxosuberate is followed by coenzyme B biosynthesis in methonogenic archaea.

## Modules complete in this genome
  Valine/isoleucine biosynthesis, pyruvate => valine / 2-oxobutanoate => isoleucine (M00019)
  Ornithine biosynthesis, glutamate => ornithine (M00028)
  Citrate cycle, first carbon oxidation, oxaloacetate => 2-oxoglutarate (M00010)
  Citrate cycle, second carbon oxidation, 2-oxoglutarate => oxaloacetate (M00011)
  Leucine biosynthesis, 2-oxoisovalerate => 2-oxoisocaproate (M00432)
  Pyruvate oxidation, pyruvate => acetyl-CoA (M00307)

## Related pathways
  Citrate cycle (TCA cycle); Arginine biosynthesis; Alanine, aspartate and glutamate metabolism; Glycine, serine and threonine metabolism; Cysteine and methionine metabolism; Valine, leucine and isoleucine biosynthesis; Lysine biosynthesis; Lysine degradation; Pyruvate metabolism; Propanoate metabolism; Glucosinolate biosynthesis
